Fatty acid synthesis in an organism or community that the file does not name
Subsystem of SRR9220659.asm1 (Gibbons-Lab/2021_microbiome_course_data), a genome-scale metabolic model of an organism or community that the file does not name. It holds 4 reactions and 7 genes.
The model file names no subsystems; reactions are grouped by the subsystem or pathway that their identifiers have in BiGG, VMH, KEGG or MetaCyc, so a group may be only a fragment of its pathway.

1. Fatty acid biosynthesis (n-C14:1) (FASC141ACP)
   Dodecanoyl-ACP (n-C12:0ACP) + 2 H+ + Malonyl-[acyl-carrier protein] + NADPH → Acyl carrier protein + CO2 + H2O + NADP+ + Cis-tetradec-7-enoyl-[acyl-carrier protein] (n-C14:1)  (cytosol)
   Genes: (k141_139_1 and k141_139_4 and k141_50_342) or (k141_139_1 and k141_139_3 and k141_139_4 and k141_50_342)
   MetaNetX MNXR99417

2. B-ketoacyl synthetase (octadecanoate) (KAS13), EC 2.3.1.41
   Acetyl-CoA + 23 H+ + 8 Malonyl CoA + 16 NADPH → 8 CO2 + 9 CoA + 7 H2O + 16 NADP+ + Octadecanoate (n-C18:0)  (cytosol)
   Genes: (k141_139_1 and k141_139_3 and k141_139_4 and k141_139_5 and k141_25_38) or (k141_139_1 and k141_139_3 and k141_139_4 and k141_139_5 and k141_193_8 and k141_50_342)
   MetaNetX MNXR100911

3. B-ketoacyl synthetase (n-C18:1) (KAS17)
   Acetyl-CoA + 22 H+ + 8 Malonyl CoA + 15 NADPH → 8 CO2 + 9 CoA + 7 H2O + 15 NADP+ + Octadecenoate (n-C18:1)  (cytosol)
   Genes: (k141_139_1 and k141_139_3 and k141_139_4 and k141_139_5 and k141_25_38) or (k141_139_1 and k141_139_3 and k141_139_4 and k141_139_5 and k141_193_8 and k141_50_342)
   MetaNetX MNXR100915

4. B-ketoacyl synthetase (n-C16:1) (KAS7)
   Acetyl-CoA + 19 H+ + 7 Malonyl CoA + 13 NADPH → 7 CO2 + 8 CoA + 6 H2O + Hexadecenoate (n-C16:1) + 13 NADP+  (cytosol)
   Genes: (k141_139_1 and k141_139_3 and k141_139_4 and k141_139_5 and k141_25_38) or (k141_139_1 and k141_139_3 and k141_139_4 and k141_139_5 and k141_193_8 and k141_50_342)
   MetaNetX MNXR100923